Alanine, aspartate and glutamate metabolism in Latilactobacillus curvatus
Subsystem of Latilactobacillus_curvatus_ELA214060_testmultiplegenomes (TheMEMOLab/SalmonMicrobialGenomeAtlas_SMGA), a genome-scale metabolic model of Latilactobacillus curvatus. It holds 10 reactions and 10 genes.
The model file names no subsystems; reactions are grouped by the subsystem or pathway that their identifiers have in BiGG, VMH, KEGG or MetaCyc, so a group may be only a fragment of its pathway.

reaction | equation | compartment | EC | gene rule | PMID
Carbon dioxide ammonia ligase ADP forming carbamate phosphorylating | 2 ATP + H2O + CO2 + Ammonium => 2 ADP + Phosphate + 3 H+ + Carbamoyl phosphate | cytosol | 6.3.4.16, 6.3.4.16- | Latilactobacillus_curvatus_ELA214060__testmultiplegenomes.RAST.CDS.408 | -
L glutamate NAD plus oxidoreductase transaminating | NAD+ + 2 L-Glutamate => H+ + NADH + L-Glutamine + 2-Oxoglutarate | cytosol | 1.4.1.14 | unknown gene | -
L Aspartate 2 oxoglutarate aminotransferase | 2-Oxoglutarate + L-Aspartate <=> L-Glutamate + Oxaloacetate | cytosol | 2.6.1.1 | Latilactobacillus_curvatus_ELA214060__testmultiplegenomes.RAST.CDS.602 | -
L Glutamate ammonia ligase ADP forming | ATP + Ammonium + L-Glutamate => ADP + Phosphate + H+ + L-Glutamine | cytosol | 6.3.1.2 | Latilactobacillus_curvatus_ELA214060__testmultiplegenomes.RAST.CDS.572 | -
L Glutamine amidohydrolase | H2O + L-Glutamine => Ammonium + L-Glutamate | cytosol | 3.5.1.2, 3.5.1.38, 6.3.5.4 | Latilactobacillus_curvatus_ELA214060__testmultiplegenomes.RAST.CDS.462 or Latilactobacillus_curvatus_ELA214060__testmultiplegenomes.RAST.CDS.461 | -
L glutamine D fructose 6 phosphate isomerase deaminating | L-Glutamine + D-Fructose 6-phosphate <=> L-Glutamate + D-Glucosamine 6-phosphate | cytosol | 2.6.1.16 | Latilactobacillus_curvatus_ELA214060__testmultiplegenomes.RAST.CDS.606 | -
L aspartate L glutamine amido ligase AMP forming | ATP + H2O + L-Glutamine + L-Aspartate => 2 H+ + Diphosphate + L-Glutamate + AMP + L-Asparagine | cytosol | 6.3.5.4 | Latilactobacillus_curvatus_ELA214060__testmultiplegenomes.RAST.CDS.1402 | -
L Asparagine amidohydrolase | H2O + L-Asparagine => Ammonium + L-Aspartate | cytosol | 3.5.1.1, 3.5.1.38 | Latilactobacillus_curvatus_ELA214060__testmultiplegenomes.RAST.CDS.360 | -
L aspartate 4 carboxy lyase L alanine forming | H+ + L-Aspartate => CO2 + L-Alanine | cytosol | 4.1.1.12 | Latilactobacillus_curvatus_ELA214060__testmultiplegenomes.RAST.CDS.83 | -
aspartate racemase | L-Aspartate <=> D-Aspartate | cytosol | 5.1.1.13 | Latilactobacillus_curvatus_ELA214060__testmultiplegenomes.RAST.CDS.81 | -